# Protein export - Agaricus bisporus var. bisporus H97
KEGG pathway abv03060
Organism: Agaricus bisporus var. bisporus H97 (Eukaryotes > Fungi > Basidiomycetes > Agaricomycetes)
The steps and any description are KEGG's general ones. This genome's genes are matched to them by orthology.
Class: Genetic Information Processing > Folding, sorting and degradation

Genes:
* AGABI2DRAFT_210125 (AGABI2DRAFT210125): hypothetical protein [K03217]
* AGABI2DRAFT_190440 (AGABI2DRAFT190440): hypothetical protein [K03106; EC 3.6.5.4]
* AGABI2DRAFT_194769 (AGABI2DRAFT194769): hypothetical protein [K10956]
* AGABI2DRAFT_153873 (AGABI2DRAFT153873): hypothetical protein [K09481]
* AGABI2DRAFT_194214 (AGABI2DRAFT194214): hypothetical protein [K12275]
* AGABI2DRAFT_192134 (AGABI2DRAFT192134): hypothetical protein [K09540]
* hspD (AGABI2DRAFT195173): heat shock hsp70 protein [K09490; EC 5.6.1.10]
* AGABI2DRAFT_194675 (AGABI2DRAFT194675): hypothetical protein [K03109]
* AGABI2DRAFT_175658 (AGABI2DRAFT175658): hypothetical protein [K03104]
* AGABI2DRAFT_143319 (AGABI2DRAFT143319): hypothetical protein [K03108]
* AGABI2DRAFT_182788 (AGABI2DRAFT182788): hypothetical protein [K03107]
* AGABI2DRAFT_74829 (AGABI2DRAFT74829): hypothetical protein [K03105]
* AGABI2DRAFT_199741 (AGABI2DRAFT199741): hypothetical protein [K13431]
* AGABI2DRAFT_190273 (AGABI2DRAFT190273): hypothetical protein [K12272]
* AGABI2DRAFT_190059 (AGABI2DRAFT190059): hypothetical protein [K01551; EC 7.3.2.7, 7.3.-.-]
* AGABI2DRAFT_191085 (AGABI2DRAFT191085): hypothetical protein [K23387]
* AGABI2DRAFT_73623 (AGABI2DRAFT73623): hypothetical protein [K23388]
* AGABI2DRAFT_79467 (AGABI2DRAFT79467): hypothetical protein [K22384]
* AGABI2DRAFT_202352 (AGABI2DRAFT202352): hypothetical protein [K27164]
* AGABI2DRAFT_134456 (AGABI2DRAFT134456): hypothetical protein [K27165]
* AGABI2DRAFT_194285 (AGABI2DRAFT194285): hypothetical protein [K12947; EC 3.4.-.-]
* AGABI2DRAFT_65929 (AGABI2DRAFT65929): hypothetical protein [K12948; EC 3.4.-.-]
* AGABI2DRAFT_194931 (AGABI2DRAFT194931): hypothetical protein [K13280; EC 3.4.21.89]
* AGABI2DRAFT_62973 (AGABI2DRAFT62973): hypothetical protein [K09647; EC 3.4.21.-]
* AGABI2DRAFT_68067 (AGABI2DRAFT68067): hypothetical protein [K09648; EC 3.4.21.-]
